AGORA2 Escherichia coli 4 1 47FAA: Pentose phosphate pathway
Organism: Escherichia coli 4 1 47FAA
25 reactions and 21 genes.

1. 5-dehydro-D-gluconate reductase (5DGLCNR), EC 1.1.1.69
   5-Dehydro-D-gluconate + H+ + NADPH ⇌ D-gluconate + NADP+  (cytosol)
   MetaNetX MNXR7181

2. gluconokinase (GNK), EC 2.7.1.12
   ATP + D-gluconate → 6-Phospho-D-gluconate + ADP + H+  (cytosol)
   Genes: HMPREF0986_03282
   Rhea 19436; KEGG R01737; MetaNetX MNXR100390

3. 6-phosphogluconate dehydratase (EDD), EC 4.2.1.12
   6-Phospho-D-gluconate → 2-Dehydro-3-deoxy-D-gluconate 6-phosphate + H2O  (cytosol)
   Genes: 1127356.4.4883_2.peg
   MetaNetX MNXR1874

4. 2-dehydro-3-deoxy-phosphogluconate aldolase (EDA), EC 4.1.2.14
   2-Dehydro-3-deoxy-D-gluconate 6-phosphate → Glyceraldehyde 3-phosphate + Pyruvate  (cytosol)

5. 2-Deoxy-D-ribose-5-phosphate acetaldehyde-lyase (DRPAr), EC 4.1.2.4
   2-deoxy-D-ribose 5-phosphate(2-) ⇌ Acetaldehyde + Glyceraldehyde 3-phosphate  (cytosol)
   Genes: HMPREF0986_02640
   MetaNetX MNXR50871

6. Transaldolase (TALA), EC 2.2.1.2
   Glyceraldehyde 3-phosphate + Sedoheptulose 7-phosphate ⇌ D-Erythrose 4-phosphate + D-Fructose 6-phosphate  (cytosol)
   Genes: 1127356.4.2794_41.peg or 1127356.4.3108_41.peg or 1127356.4.3109_41.peg
   KEGG R01827; MetaNetX MNXR104715

7. Sedoheptulose 1,7-bisphosphate D-glyceraldehyde-3-phosphate-lyase (FBA3), EC 4.1.2.13
   Sedoheptulose 1,7-bisphosphate ⇌ Dihydroxyacetone phosphate + D-Erythrose 4-phosphate  (cytosol)
   Genes: HMPREF0986_01453 or HMPREF0986_03447
   MetaNetX MNXR2186

8. Transketolase (TKT2), EC 2.2.1.1
   D-Erythrose 4-phosphate + D-xylulose 5-phosphate(2-) ⇌ D-Fructose 6-phosphate + Glyceraldehyde 3-phosphate  (cytosol)
   Genes: 1127356.4.1527_42.peg or 1127356.4.3110_42.peg
   KEGG R01830; MetaNetX MNXR104869

9. Transketolase (TKT1), EC 2.2.1.1
   alpha-D-Ribose 5-phosphate + D-xylulose 5-phosphate(2-) ⇌ Glyceraldehyde 3-phosphate + Sedoheptulose 7-phosphate  (cytosol)
   Genes: 1127356.4.1527_42.peg or 1127356.4.3110_42.peg
   MetaNetX MNXR104868

10. ATPSedoheptulose 7-phosphate 1-phosphotransferase (PFK_3), EC 2.7.1.11
   ATP + Sedoheptulose 7-phosphate → ADP + H+ + Sedoheptulose 1,7-bisphosphate  (cytosol)
   Genes: HMPREF0986_04346
   MetaNetX MNXR4174

11. Phosphogluconate Dehydrogenase (GND), EC 1.1.1.351, 1.1.1.44
   6-Phospho-D-gluconate + NADP+ → CO2 + NADPH + D-ribulose 5-phosphate(2-)  (cytosol)
   Genes: 1127356.4.3691_18.peg
   Rhea 10119; KEGG R01528; MetaNetX MNXR100389

12. Ribulose 5-Phosphate 3-Epimerase (RPE), EC 5.1.3.1
   D-ribulose 5-phosphate(2-) ⇌ D-xylulose 5-phosphate(2-)  (cytosol)
   Genes: HMPREF0986_03224
   KEGG R01529; MetaNetX MNXR104083

13. Ribose-5-Phosphate Isomerase (RPI), EC 5.3.1.6
   alpha-D-Ribose 5-phosphate ⇌ D-ribulose 5-phosphate(2-)  (cytosol)
   MetaNetX MNXR104084

14. Deoxyribokinase (DRBK), EC 2.7.1.15
   ATP + 2-deoxy-D-ribose → 2-deoxy-D-ribose 5-phosphate(2-) + ADP + H+  (cytosol)
   Genes: HMPREF0986_04549
   Rhea 30874; KEGG R02750; MetaNetX MNXR97781

15. 2-Deoxy-D-Ribose 1-Phosphate 1, 5-Phosphomutase Ec:5.4.2.7 (r0570)
   2-Deoxy-D-ribose 1-phosphate ⇌ 2-deoxy-D-ribose 5-phosphate(2-)  (cytosol)
   Genes: HMPREF0986_02642
   MetaNetX MNXR4396

16. glucose 6-phosphate dehydrogenase (G6PDH2)
   D-Glucose 6-phosphate + NADP+ → 6-phospho-D-glucono-1,5-lactone + H+ + NADPH  (cytosol)
   Genes: HMPREF0986_04716

17. 6-Phosphogluconolactonase (PGL), EC 3.1.1.31
   6-phospho-D-glucono-1,5-lactone + H2O → 6-Phospho-D-gluconate + H+  (cytosol)
   Genes: 1127356.4.574_32.peg or 1127356.4.575_32.peg
   Rhea 12559; KEGG R02035; MetaNetX MNXR102539

18. Glucose dehydrogenase (ubiquinone-8 as acceptor), periplasmatic (GLCDepp)
   D-glucose [periplasm] + H2O [periplasm] + Ubiquinone-8 [cytosol] → D-gluconate [periplasm] + H+ [periplasm] + Ubiquinol-8 [cytosol]

19. L-idonate 5-dehydrogenase (IDOND), EC 1.1.1.264
   5-Dehydro-D-gluconate + H+ + NADH ⇌ L-Idonate + NAD+  (cytosol)
   MetaNetX MNXR21918

20. Phosphopentomutase (PPM), EC 5.4.2.-, 5.4.2.2, 5.4.2.7
   alpha-D-Ribose 1-phosphate ⇌ alpha-D-Ribose 5-phosphate  (cytosol)
   Genes: HMPREF0986_02642
   MetaNetX MNXR103115

21. Phosphoribosylpyrophosphate Synthetase (PRPPS), EC 2.7.6.1
   ATP + alpha-D-Ribose 5-phosphate ⇌ AMP + H+ + 5-Phospho-alpha-D-ribose 1-diphosphate  (cytosol)
   Genes: HMPREF0986_04111
   MetaNetX MNXR103215

22. Ribokinase (RBK), EC 2.7.1.15
   ATP + D-ribose → ADP + H+ + alpha-D-Ribose 5-phosphate  (cytosol)
   Genes: HMPREF0986_04549
   MetaNetX MNXR103431

23. D-Ribulokinase (RBK_D), EC 2.7.1.47
   ATP + D-ribulose → ADP + H+ + D-ribulose 5-phosphate(2-)  (cytosol)
   Genes: HMPREF0986_02732

24. L-ribulokinase (L-ribulose) (RBK_L1), EC 2.7.1.16
   ATP + L-Ribulose → ADP + H+ + L-Ribulose 5-phosphate  (cytosol)
   Genes: HMPREF0986_02732
   MetaNetX MNXR5448

25. Xylulokinase (XYLK), EC 2.7.1.17
   ATP + D-xylulose → ADP + H+ + D-xylulose 5-phosphate(2-)  (cytosol)
   Genes: HMPREF0986_04180
   KEGG R01639; MetaNetX MNXR105255

Genes: HMPREF0986_04549, HMPREF0986_02640, 1127356.4.4883_2.peg, HMPREF0986_01453, HMPREF0986_03447, HMPREF0986_04716, 1127356.4.3691_18.peg, HMPREF0986_03282, HMPREF0986_04346, 1127356.4.574_32.peg, 1127356.4.575_32.peg, HMPREF0986_02642, HMPREF0986_04111, HMPREF0986_02732, HMPREF0986_03224, 1127356.4.2794_41.peg, 1127356.4.3108_41.peg, 1127356.4.3109_41.peg, 1127356.4.1527_42.peg, 1127356.4.3110_42.peg, HMPREF0986_04180